AGORA2 Helicobacter pylori GAM250T: Pyrimidine synthesis
Organism: Helicobacter pylori GAM250T
9 reactions and 11 genes.
Reactions are grouped by the subsystem they have in other AGORA2 strains.

reaction | equation | compartment | EC | gene rule | PMID
CBPS: Carbamoyl-Phosphate Synthase (Glutamine-Hydrolysing) | 2 ATP + L-glutamine + Water + Bicarbonate → 2 ADP + Carbamoyl phosphate + L-glutamate + 2 proton + hydrogenphosphate | cytoplasm | 6.3.5.5 | 1159040.3.1226_1.peg or 1159040.3.662_4.peg | -
ASPCT: aspartate carbamoyltransferase | L-aspartate + Carbamoyl phosphate → N-Carbamoyl-L-aspartate + proton + hydrogenphosphate | cytoplasm | 2.1.3.2 | 1159040.3.400_5.peg | -
DHORTS: Dihydroorotase | (S)-dihydroorotate + Water ⇌ N-Carbamoyl-L-aspartate + proton | cytoplasm | 3.5.2.3 | 1159040.3.1115_6.peg | -
CTPS2: CTP Synthase (Glutamine) | ATP + L-glutamine + Water + UTP → ADP + CTP + L-glutamate + 2 proton + hydrogenphosphate | cytoplasm | 6.3.4.2 | 1159040.3.421_19.peg | -
DHORD2: dihydoorotic acid dehydrogenase (quinone8) | (S)-dihydroorotate + Ubiquinone-8 → Orotate + Ubiquinol-8 | cytoplasm | 1.3.5.2 | 1159040.3.328_7.peg | -
OROTPT: Orotidine-5-phosphate pyrophosphate phosphoribosyltransferase | Orotate + 5-Phospho-alpha-D-ribose 1-diphosphate → Orotidine 5-phosphate + Diphosphate | cytoplasm | 2.4.2.10 | 1159040.3.111_13.peg | -
OMPDC: Orotidine-5-Phosphate Decarboxylase | proton + Orotidine 5-phosphate → Carbon dioxide + UMP | cytoplasm | 4.1.1.23 | 1159040.3.1400_14.peg | -
DHORD5: dihydroorotic acid (menaquinone-8) | (S)-dihydroorotate + Menaquinone 8 → Menaquinol 8 + Orotate | cytoplasm | 1.3.5.2 | 1159040.3.328_7.peg | -
YUMPS: yUMP synthetase | alpha-D-Ribose 5-phosphate + uracil ⇌ Water + Pseudouridine 5-phosphate | cytoplasm | 4.2.1.70 | (unknown gene and HMPREF1412_RS08440) or unknown genes and HMPREF1412_RS09465 and unknown gene and HMPREF1412_RS02470) | -

Genes: 1159040.3.400_5.peg, 1159040.3.1226_1.peg, 1159040.3.662_4.peg, 1159040.3.421_19.peg, 1159040.3.328_7.peg, 1159040.3.1115_6.peg, 1159040.3.1400_14.peg, 1159040.3.111_13.peg, HMPREF1412_RS08440, HMPREF1412_RS09465, HMPREF1412_RS02470